Arginine and proline metabolism in an organism or community that the file does not name
Subsystem of iRHx_sap_KO_ppc.smbl (St659/SodalisFBAEvolution), a genome-scale metabolic model of an organism or community that the file does not name. It holds 40 reactions.
The model file names no subsystems; reactions are grouped by the subsystem or pathway that their identifiers have in BiGG, VMH, KEGG or MetaCyc, so a group may be only a fragment of its pathway.

1. Acetylornithine deacetylase, EC 3.5.1.14, 3.5.1.16
   N2-Acetyl-L-ornithine + H2O => Acetate + Ornithine  (cytosol)
   Rhea http://identifiers.org/rhea/15944

2. Ornithine carbamoyltransferase, EC 2.1.3.3
   Carbamoyl phosphate + Ornithine <=> L-Citrulline + H+ + Phosphate  (cytosol)
   Rhea http://identifiers.org/rhea/19515

3. Argininosuccinate synthase, EC 6.3.4.5
   L-Aspartate + ATP C10H12N5O13P3 + L-Citrulline => AMP C10H12N5O7P + N(omega)-(L-Arginino)succinate + H+ + Diphosphate  (cytosol)
   Rhea http://identifiers.org/rhea/10935

4. Argininosuccinate lyase, EC 4.3.2.1
   N(omega)-(L-Arginino)succinate <=> L-Arginine + Fumarate  (cytosol)
   Rhea http://identifiers.org/rhea/24023

5. Arginine decarboxylase, EC 4.1.1.19
   L-Arginine + H+ => Agmatine + CO2  (cytosol)
   Rhea http://identifiers.org/rhea/17644

6. Agmatinase, EC 3.5.3.11
   Agmatine + H2O => Putrescine + Urea CH4N2O  (cytosol)
   Rhea http://identifiers.org/rhea/13932

7. Putrescine Transaminase, EC 2.6.1.29, 2.6.1.82
   2-Oxoglutarate + Putrescine => 4-Aminobutanal + L-Glutamate  (cytosol)
   Rhea http://identifiers.org/rhea/23819

8. Aminobutyraldehyde dehydrogenase, EC 1.2.1.-, 1.2.1.19, 1.2.1.3
   4-Aminobutanal + H2O + NAD+ => 4-Aminobutanoate + 2 H+ + NADH  (cytosol)
   Rhea http://identifiers.org/rhea/19108

9. 4-aminobutyrate transaminase, EC 2.6.1.19
   4-Aminobutanoate + 2-Oxoglutarate => L-Glutamate + Succinic semialdehyde  (cytosol)
   Rhea http://identifiers.org/rhea/23355

10. N-acetylglutamate synthase, EC 2.3.1.1
   Acetyl-CoA + L-Glutamate => N-Acetyl-L-glutamate + CoA + H+  (cytosol)
   Rhea http://identifiers.org/rhea/24295

11. Acetylglutamate kinase, EC 2.7.2.8
   N-Acetyl-L-glutamate + ATP C10H12N5O13P3 => N-Acetyl-L-glutamyl 5-phosphate + ADP C10H12N5O10P2  (cytosol)
   Rhea http://identifiers.org/rhea/14632

12. N-acetyl-g-glutamyl-phosphate reductase, EC 1.2.1.38
   N-Acetyl-L-glutamate 5-semialdehyde + NADP+ + Phosphate <=> N-Acetyl-L-glutamyl 5-phosphate + H+ + NADPH  (cytosol)
   Rhea http://identifiers.org/rhea/21591

13. Acetylornithine transaminase, EC 2.6.1.11
   N2-Acetyl-L-ornithine + 2-Oxoglutarate <=> N-Acetyl-L-glutamate 5-semialdehyde + L-Glutamate  (cytosol)
   Rhea http://identifiers.org/rhea/18052

14. N-acetylornithine deacetylase
   N-Acetyl-L-glutamate 5-semialdehyde + H2O => Acetate + L-Glutamate 5-semialdehyde  (cytosol)
   Rhea http://identifiers.org/rhea/30504

15. L-glutamate 5-semialdehyde dehydratase (spontaneous)
   L-Glutamate 5-semialdehyde => 1-Pyrroline-5-carboxylate + H2O + H+  (cytosol)
   Rhea http://identifiers.org/rhea/28237

16. 1-pyrroline-5-carboxylate dehydrogenase, EC 1.2.1.88, 1.5.1.12
   1-Pyrroline-5-carboxylate + 2 H2O + NAD+ => L-Glutamate + H+ + NADH  (cytosol)
   Rhea http://identifiers.org/rhea/16420

17. Glutamate 5-kinase, EC 2.7.2.11
   ATP C10H12N5O13P3 + L-Glutamate => ADP C10H12N5O10P2 + L-Glutamate 5-phosphate  (cytosol)
   Rhea http://identifiers.org/rhea/14880

18. Glutamate-5-semialdehyde dehydrogenase, EC 1.2.1.41
   L-Glutamate 5-phosphate + H+ + NADPH => L-Glutamate 5-semialdehyde + NADP+ + Phosphate  (cytosol)
   Rhea http://identifiers.org/rhea/19544

19. 2-keto-4-methylthiobutyrate transamination, EC 2.6.1.5, 2.6.1.57
   2-keto-4-methylthiobutyrate + L-Glutamate => 2-Oxoglutarate + L-Methionine  (cytosol)
   Rhea http://identifiers.org/rhea/25799

20. Ornithine transaminase, EC 2.6.1.13
   2-Oxoglutarate + Ornithine => L-Glutamate 5-semialdehyde + L-Glutamate  (cytosol)
   Rhea http://identifiers.org/rhea/25163

21. Succinylornithine transaminase, EC 2.6.1.81
   2-Oxoglutarate + N2-Succinyl-L-ornithine => L-Glutamate + N2-Succinyl-L-glutamate 5-semialdehyde  (cytosol)
   Rhea http://identifiers.org/rhea/16953

22. Succinylglutamic semialdehyde dehydrogenase, EC 1.2.1.71
   H2O + NAD+ + N2-Succinyl-L-glutamate 5-semialdehyde => 2 H+ + NADH + N2-Succinyl-L-glutamate  (cytosol)
   Rhea http://identifiers.org/rhea/10814

23. Pyrroline-5-carboxylate reductase, EC 1.5.1.2
   1-Pyrroline-5-carboxylate + 2 H+ + NADPH => NADP+ + L-Proline  (cytosol)
   Rhea http://identifiers.org/rhea/14109

24. Proline dehydrogenase, EC 1.5.-.-, 1.5.99.8
   FAD + L-Proline => 1-Pyrroline-5-carboxylate + FADH2 + H+  (cytosol)
   Rhea http://identifiers.org/rhea/26126

25. Succinate-semialdehyde dehydrogenase (NAD), EC 1.2.1.16, 1.2.1.24
   H2O + NAD+ + Succinic semialdehyde => 2 H+ + NADH + Succinate  (cytosol)
   Rhea http://identifiers.org/rhea/13217

26. Succinate-semialdehyde dehydrogenase (NADP), EC 1.2.1.16, 1.2.1.79
   H2O + NADP+ + Succinic semialdehyde => 2 H+ + NADPH + Succinate  (cytosol)
   Rhea http://identifiers.org/rhea/13214

27. Spermidine synthase, EC 2.5.1.16
   S-Adenosylmethioninamine + Putrescine => 5-Methylthioadenosine + H+ + Spermidine  (cytosol)
   Rhea http://identifiers.org/rhea/12721

28. Methylthioadenosine nucleosidase, EC 3.2.2.16, 3.2.2.9
   5-Methylthioadenosine + H2O => 5-Methylthio-D-ribose + Adenine  (cytosol)
   Rhea http://identifiers.org/rhea/13620

29. 5-methylthioribose kinase, EC 2.7.1.100
   5-Methylthio-D-ribose + ATP C10H12N5O13P3 => 5-Methylthio-5-deoxy-D-ribose 1-phosphate + ADP C10H12N5O10P2 + H+  (cytosol)
   Rhea http://identifiers.org/rhea/22313

30. 5-methylthioribose-1-phosphate isomerase, EC 5.3.1.23
   5-Methylthio-5-deoxy-D-ribose 1-phosphate <=> 5-Methylthio-5-deoxy-D-ribulose 1-phosphate  (cytosol)
   Rhea http://identifiers.org/rhea/19989

31. 5-Methylthio-5-deoxy-D-ribulose 1-phosphate dehydratase, EC 4.2.1.109
   5-Methylthio-5-deoxy-D-ribulose 1-phosphate <=> 2,3-diketo-5-methylthio-1-phosphopentane + H2O  (cytosol)

32. 2,3-diketo-5-methylthio-1-phosphopentane degradation reaction
   2,3-diketo-5-methylthio-1-phosphopentane + H2O + O2 => 2-keto-4-methylthiobutyrate + Formate + 2 H+ + Phosphate  (cytosol)

33. 2 3 diketo 5 methylthio 1 phosphopentane degradation reaction
   2,3-diketo-5-methylthio-1-phosphopentane + 3 H2O => 2-keto-4-methylthiobutyrate + Formate + 6 H+ + Phosphate  (cytosol)

34. Spermidine acetyltransferase, EC 2.3.1.57
   Acetyl-CoA + Spermidine <=> N1-Acetylspermidine + CoA + H+  (cytosol)
   Rhea http://identifiers.org/rhea/28153

35. Spermidine acetyltransferase (N8), EC 2.3.1.57, 2.6.1.29
   Acetyl-CoA + Spermidine => CoA + H+ + N8-Acetylspermidine  (cytosol)
   Rhea http://identifiers.org/rhea/28273

36. Ornithine Decarboxylase, EC 4.1.1.17
   H+ + Ornithine => CO2 + Putrescine  (cytosol)
   Rhea http://identifiers.org/rhea/22967

37. Adenosylmethionine decarboxylase, EC 4.1.1.50
   S-Adenosyl-L-methionine + H+ => S-Adenosylmethioninamine + CO2  (cytosol)
   Rhea http://identifiers.org/rhea/15984

38. Aminopeptidase (pro-gly)
   H2O + L-Prolinylglycine => Glycine + L-Proline  (cytosol)
   Rhea http://identifiers.org/rhea/28802

39. Arginine decarboxylase, EC 4.1.1.19
   L-Arginine + H+ => Agmatine + CO2  (periplasm)
   Rhea http://identifiers.org/rhea/17644

40. Carbamoyl-phosphate synthase (glutamine-hydrolysing), EC 6.3.5.5
   2 ATP C10H12N5O13P3 + L-Glutamine + H2O + Bicarbonate => 2 ADP C10H12N5O10P2 + Carbamoyl phosphate + L-Glutamate + 2 H+ + Phosphate  (cytosol)
   Rhea http://identifiers.org/rhea/18636